One subsystem of A. shahii H1 (complicatedZ/CGP), a genome-scale metabolic model of an organism or community that the file does not name: 11 reactions and 9 genes.
The model file names no subsystems; reactions are grouped by the subsystem or pathway that their identifiers have in BiGG, VMH, KEGG or MetaCyc, so a group may be only a fragment of its pathway.

- H2O + N-Succinyl-L-2,6-diaminopimelate ⇌ Succinate + LL-2,6-Diaminopimelate in the cytosol. N-Succinyl-LL-2,6-diaminoheptanedioate amidohydrolase (EC 3.5.1.18), encoded by MIGLMCHO_01758.
- LL-2,6-Diaminopimelate ⇌ meso-2,6-Diaminopimelate in the cytosol. LL-2,6-Diaminoheptanedioate 2-epimerase (EC 5.1.1.7), encoded by MIGLMCHO_02483.
- ATP + meso-2,6-Diaminopimelate + UDP-N-acetylmuramoyl-L-alanyl-D-glutamate → ADP + Phosphate + H+ + UDP-N-acetylmuramoyl-L-alanyl-D-gamma-glutamyl-meso-2-6-diaminopimelate in the cytosol. UDP-N-acetylmuramoyl-L-alanyl-D-glutamate:(L)-meso-2,6-diaminoheptanedioate gamma-ligase (ADP-forming) (EC 6.3.2.13), encoded by MIGLMCHO_01013.
- ATP + Ala-Ala + UDP-N-acetylmuramoyl-L-alanyl-D-gamma-glutamyl-meso-2-6-diaminopimelate → ADP + Phosphate + H+ + UDP-N-acetylmuramoyl-L-alanyl-D-glutamyl-6-carboxy-L-lysyl-D-alanyl- D-alanine in the cytosol. UDP-N-acetylmuramoyl-L-alanyl-D-glutamyl-meso-2,6-diaminoheptanedioate:D-alanyl-D-alanine ligase(ADP-forming) (EC 6.3.2.10, 6.3.2.15), encoded by MIGLMCHO_00183 or MIGLMCHO_01093.
- H+ + meso-2,6-Diaminopimelate → CO2 + L-Lysine in the cytosol. meso-2,6-diaminoheptanedioate carboxy-lyase (L-lysine-forming) (EC 4.1.1.20), encoded by MIGLMCHO_01706.
- Pyruvate + L-Aspartate4-semialdehyde ⇌ H2O + H+ + (2S,4S)-4-Hydroxy-2,3,4,5-tetrahydrodipicolinate in the cytosol. L-aspartate-4-semialdehyde hydro-lyase [adding pyruvate and cyclizing; (2S,4S)-4-hydroxy-2,3,4,5-tetrahydrodipicolinate-forming] (EC 4.3.3.7), encoded by MIGLMCHO_02860.
- H2O + NADP + tetrahydrodipicolinate ⇌ NADPH + H+ + (2S,4S)-4-Hydroxy-2,3,4,5-tetrahydrodipicolinate in the cytosol. 2,3,4,5-tetrahydrodipicolinate:NADP+ 4-oxidoreductase, encoded by MIGLMCHO_01576.
- H2O + NAD + tetrahydrodipicolinate ⇌ NADH + H+ + (2S,4S)-4-Hydroxy-2,3,4,5-tetrahydrodipicolinate in the cytosol. 2,3,4,5-tetrahydrodipicolinate:NAD+ 4-oxidoreductase (EC 1.17.1.8), encoded by MIGLMCHO_01576.
- L-2-Amino-6-oxopimelate → H2O + H+ + tetrahydrodipicolinate in the cytosol. rxn03012 (EC 3.5.99.-), no gene assigned.
- H2O + Succinyl-CoA + tetrahydrodipicolinate → CoA + N-Succinyl-L-2-amino-6-oxopimelate in the cytosol. Succinyl-CoA:2,3,4,5-tetrahydropyridine-2,6-dicarboxylate N-succinyltransferase (EC 2.3.1.117), encoded by MIGLMCHO_00541.
- NADP + tetrahydrodipicolinate ⇌ NADPH + H+ + Dihydrodipicolinate in the cytosol. 2,3,4,5-Tetrahydrodipicolinate:NADP+ oxidoreductase (EC 1.3.1.26), encoded by MIGLMCHO_01576.

Subsystem: Lysine biosynthesis